One subsystem of Bifidobacterium dentium ATCC 27678 (cgj-tang/MAMBO_MCMC_run), a genome-scale metabolic model of Bifidobacterium dentium ATCC 27678: 12 reactions and 7 genes.
The model file names no subsystems; reactions are grouped by the subsystem or pathway that their identifiers have in BiGG, VMH, KEGG or MetaCyc, so a group may be only a fragment of its pathway.

1. aconitase, EC 4.2.1.3
   Citrate <-> Isocitrate  (cytosol)
   Genes: 6666666.58910.peg.1522 [g33]

2. aconitase (half-reaction B, Isocitrate hydro-lyase), EC 4.2.1.3
   cis-Aconitate + H2O <-> Isocitrate  (cytosol)
   Genes: 6666666.58910.peg.1522 [g33]

3. isocitrate dehydrogenase (NADP), EC 1.1.1.42
   Isocitrate + NADP+ -> 2-Oxoglutarate + CO2 + NADPH  (cytosol)
   Genes: 6666666.58910.peg.1758 [g278]

4. aconitase (half-reaction A, Citrate hydro-lyase), EC 4.2.1.3
   Citrate <-> cis-Aconitate + H2O  (cytosol)
   Genes: 6666666.58910.peg.1522 [g33]

5. Oxaloacetate synthase, reversible, EC 2.3.3.1, 2.3.3.3, 4.1.3.7
   Citrate + CoA + H+ <-> Acetyl-CoA + H2O + Oxaloacetate  (cytosol)
   Genes: 6666666.58910.peg.105 [g360]

6. malate dehydrogenase, EC 1.1.1.37
   (S)-malate(2-) + NAD+ <-> H+ + NADH + Oxaloacetate  (cytosol)

7. fumarate reductase, EC 1.3.99.1
   Fumarate + Menaquinol 8 -> Menaquinone 8 + Succinate  (cytosol)
   Genes: (6666666.58910.peg.2148 [g211] and 6666666.58910.peg.2147 [g212]) or 6666666.58910.peg.2147 [g212]

8. succinate dehydrogenase (irreversible) (menaquinone8)
   Menaquinone 8 + Succinate -> Fumarate + Menaquinol 8  (cytosol)
   Genes: 6666666.58910.peg.2147 [g212] and 6666666.58910.peg.2148 [g211]

9. fumarate reductase, EC 1.3.99.1
   2-Demethylmenaquinol 8 + Fumarate -> 2-Demethylmenaquinone 8 + Succinate  (cytosol)
   Genes: (6666666.58910.peg.2148 [g211] and 6666666.58910.peg.2147 [g212]) or 6666666.58910.peg.2147 [g212]

10. succinate dehydrogenase, EC 1.3.5.2
   FAD + Succinate <-> FADH2 + Fumarate  (cytosol)
   Genes: 6666666.58910.peg.2148 [g211] and 6666666.58910.peg.2147 [g212]

11. fumarase, EC 4.2.1.2
   Fumarate + H2O <-> (S)-malate(2-)  (cytosol)

12. succinyl-CoA synthetase (ADP-forming), EC 6.2.1.5
   ATP + CoA + Succinate <-> ADP + phosphate + Succinyl-CoA  (cytosol)
   Genes: 6666666.58910.peg.1792 [g433] and 6666666.58910.peg.1793 [g434]

Genes: 6666666.58910.peg.1522, 6666666.58910.peg.2148, 6666666.58910.peg.2147, 6666666.58910.peg.1758, 6666666.58910.peg.105, 6666666.58910.peg.1792, 6666666.58910.peg.1793

Subsystem: Citric Acid Cycle